# Cardiolipin Biosynthesis CL(i-13:0/i-15:0/i-18:0/23:0) (PW537865)

Organism: Mus musculus
Category: Metabolic
Propagated by homology from PW449447

## Reactions among these elements
1. Dihydroxyacetone phosphate + NADH => Glycerol 3-phosphate + NAD; catalysed by Glycerol-3-phosphate dehydrogenase [NAD(+)], cytoplasmic (Gpd1)
2. Isotridecanoyl-CoA + Glycerol 3-phosphate => Coenzyme A + LysoPA(i-13:0/0:0); catalysed by Glycerol-3-phosphate acyltransferase
3. LysoPA(i-13:0/0:0) + Isopentadecanoyl-CoA => PA(i-13:0/i-15:0) + Coenzyme A; catalysed by 1-Acyl-sn-glycerol-3-phosphate acyltransferase epsilon
4. Cytidine triphosphate + PA(i-13:0/i-15:0) => Pyrophosphate + CDP-DG(i-13:0/i-15:0); catalysed by Phosphatidate cytidylyltransferase 2
5. CDP-DG(i-13:0/i-15:0) + Glycerol 3-phosphate => PGP(i-13:0/i-15:0) + Cytidine monophosphate; catalysed by CDP-diacylglycerol--glycerol-3-phosphate 3-phosphatidyltransferase, mitochondrial

## Proteins
Glycerol-3-phosphate dehydrogenase [NAD(+)], cytoplasmic (Gpd1, P13707); Glycerol-3-phosphate dehydrogenase [NAD(+)], cytoplasmic (Gpd1, Q5DTS5); 1-Acyl-sn-glycerol-3-phosphate acyltransferase epsilon (Agpat5, Q9D1E8); 1-acyl-sn-glycerol-3-phosphate acyltransferase epsilon (Agpat5, Q8CGN6); Phosphatidate cytidylyltransferase 2 (Cds2, Q99L43); Phosphatidate cytidylyltransferase 2 (Cds2, Q6NSU1); CDP-diacylglycerol--glycerol-3-phosphate 3-phosphatidyltransferase, mitochondrial (Pgs1, Q8BHF7); CDP-diacylglycerol--glycerol-3-phosphate 3-phosphatidyltransferase, mitochondrial (Pgs1, Q8R4R7); Phosphatidylglycerophosphatase and protein-tyrosine phosphatase 1 (Ptpmt1, Q66GT5); Phosphatidylglycerophosphatase and protein-tyrosine phosphatase 1 (Ptpmt1, Q9D622); Glycerol-3-phosphate acyltransferase; Cardiolipin synthase

## Genes in the diagram
Gpam, Crls1

## Metabolites
CDP-DG(i-13:0/i-15:0); Coenzyme A; Cytidine monophosphate; Cytidine triphosphate; Dihydroxyacetone phosphate; Glycerol 3-phosphate; Hydrogen Ion; Isopentadecanoyl-CoA; Isotridecanoyl-CoA; LysoPA(i-13:0/0:0); NAD; NADH; PA(i-13:0/i-15:0); PG(16:0/16:0); PGP(i-13:0/i-15:0); Phosphate; Pyrophosphate; Water

## Summary
Cardiolipin (CL) is an important component of the inner mitochondrial membrane where it constitutes about 20% of the total lipid composition. It is essential for the optimal function of numerous enzymes that are involved in mitochondrial energy metabolism (Wikipedia). Cardiolipin biosynthesis occurs mainly in the mitochondria, but there also exists an alternative synthesis route for CDP-diacylglycerol that takes place in the endoplasmic reticulum. This second route may supplement this pathway. All membrane-localized enzymes are coloured dark green in the image. First, dihydroxyacetone phosphate (or glycerone phosphate) from glycolysis is used by the cytosolic enzyme glycerol-3-phosphate dehydrogenase [NAD(+)] to synthesize sn-glycerol 3-phosphate. Second, the mitochondrial outer membrane enzyme glycerol-3-phosphate acyltransferase esterifies an acyl-group to the sn-1 position of sn-glycerol 3-phosphate to form 1-acyl-sn-glycerol 3-phosphate (lysophosphatidic acid or LPA). Third, the enzyme 1-acyl-sn-glycerol-3-phosphate acyltransferase converts LPA into phosphatidic acid (PA or 1,2-diacyl-sn-glycerol 3-phosphate) by esterifying an acyl-group to the sn-2 position of the glycerol backbone. PA is then transferred to the inner mitochondrial membrane to continue cardiolipin synthesis. Fourth, magnesium-dependent phosphatidate cytidylyltransferase catalyzes the conversion of PA into CDP-diacylglycerol. Fifth, CDP-diacylglycerol--glycerol-3-phosphate 3-phosphatidyltransferase synthesizes phosphatidylglycerophosphate (PGP). Sixth, phosphatidylglycerophosphatase and protein-tyrosine phosphatase dephosphorylates PGP to form phosphatidylglycerol (PG). Last, cardiolipin synthase catalyzes the synthesis of cardiolipin by transferring a phosphatidyl group from a second CDP-diacylglycerol to PG. It requires a divalent metal cation cofactor.